Glycerophospholipid metabolism in Deinococcus peraridilitoris (strain DSM 19664 / LMG 22246 / CIP 109416 / KR-200)
Subsystem of Path2Models BMID000000142150, a genome-scale metabolic model of Deinococcus peraridilitoris (strain DSM 19664 / LMG 22246 / CIP 109416 / KR-200). It holds 13 reactions and 11 genes.
The model assigns no subsystems; reactions are grouped by the KEGG pathway of their KEGG reaction, so a group may be only a fragment of its pathway. Arrows are two-way because the pipeline did not curate directions.

reaction | equation | compartment | EC | gene rule | PMID
MNXR5890_i: CTP:phosphatidate cytidyltransferase | H(+) + diphosphate(3-) + a CDP-diacylglycerol <-> H(+) + a 1,2-diacylglycerol-3-phosphate + CTP(3-) | intracellular | 2.7.7.41 | Deipe_3430 | -
MNXR7806_i: acyl-CoA:1-acyl-sn-glycerol-3-phosphate 2-O-acyltransferase | a 1,2-diacylglycerol-3-phosphate + CoA <-> 1-acyl-sn-glycerol 3-phosphate + acyl-CoA | intracellular | 2.3.1.51 | Deipe_1850 or Deipe_2804 | -
MNXR6027_i: acyl-CoA:sn-glycerol-3-phosphate 1-O-acyltransferase | CoA + 1-acyl-sn-glycerol 3-phosphate <-> acyl-CoA + sn-glycerol 3-phosphate(2-) | intracellular | 2.3.1.15 | Deipe_0893 or Deipe_3071 | -
MNXR2803_i: sn-Glycero-3-phosphoethanolamine glycerophosphohydrolase | H2O + sn-glycero-3-phosphoethanolamine zwitterion <-> H(+) + ethanolamine + sn-glycerol 3-phosphate(2-) | intracellular | 3.1.4.2, 3.1.4.46 | Deipe_1728 or Deipe_3121 | -
MNXR57369_i: L-1-phosphatidylethanolamine:L-serine phosphatidyltransferase | ethanolamine + 3-sn-phosphatidyl-L-serine <-> sn-glycero-3-phosphoethanolamine zwitterion + L-serine | intracellular | 2.7.8.29 | Deipe_3806 | -
MNXR56304_i: Phsophatidyl-L-serine carboxy-lyase | H(+) + 3-sn-phosphatidyl-L-serine <-> CO(2) + sn-glycero-3-phosphoethanolamine zwitterion | intracellular | 4.1.1.65 | Deipe_3806 | -
MNXR2438_i: sn-Glycerol-3-phosphate:NAD+ 2-oxidoreductase | H(+) + NADH(2-) + glycerone phosphate <-> sn-glycerol 3-phosphate(2-) + NAD(+) | intracellular | 1.1.1.261, 1.1.1.8, 1.1.1.94 | Deipe_1611 | -
MNXR2439_i: sn-Glycerol-3-phosphate:NADP+ 2-oxidoreductase | H(+) + NADPH + glycerone phosphate <-> NADP(+) + sn-glycerol 3-phosphate(2-) | intracellular | 1.1.1.261, 1.1.1.94 | Deipe_1611 | -
MNXR55514_i: sn-Glycerol-3-phosphate:(acceptor) 2-oxidoreductase | H(+) + sn-glycerol 3-phosphate(2-) + FAD <-> H(+) + FADH2 + glycerone phosphate | intracellular | 1.1.5.3, 1.1.99.5 | Deipe_2529 | -
MNXR2802_i: sn-Glycero-3-phosphocholine glycerophosphohydrolase | H2O + L-alpha-glycerophosphocholine <-> H(+) + sn-glycerol 3-phosphate(2-) + choline | intracellular | 3.1.4.2, 3.1.4.46 | Deipe_1728 or Deipe_3121 | -
MNXR1417_i: ATP:1,2-diacylglycerol 3-phosphotransferase | H(+) + a 1,2-diacylglycerol-3-phosphate + ADP <-> ATP + 1,2-diacyl-sn-glycerol | intracellular | 2.7.1.107 | Deipe_0241 | -
MNXR4097_i: 1,2-diacyl-sn-glycerol 3-phosphate phosphohydrolase | 1,2-diacyl-sn-glycerol + phosphate <-> a 1,2-diacylglycerol-3-phosphate + H2O | intracellular | 3.1.3.4, 3.1.3.81 | Deipe_0241 | -
MNXR61271_i: CTP:1,2-diacyl-sn-glycerol 3-phosphotransferase | H(+) + a 1,2-diacylglycerol-3-phosphate + CDP <-> 1,2-diacyl-sn-glycerol + CTP(3-) | intracellular | 2.7.1.174 | Deipe_0241 | -

Genes: Deipe_1850, Deipe_2804, Deipe_0893, Deipe_3071, Deipe_0241, Deipe_1728, Deipe_3121, Deipe_1611, Deipe_2529, Deipe_3430, Deipe_3806